L-lysine biosynthesis II in Lactobacillus ultunensis DSM 16047
Subsystem of Generated by homology with MetaCyc database (JunGeng/Microbiota-D3), a genome-scale metabolic model of Lactobacillus ultunensis DSM 16047. It holds 5 reactions and 6 genes.

1. 4-hydroxy-tetrahydrodipicolinate synthase (DIHYDRODIPICSYN-RXN), EC 4.3.3.7
   L-aspartate 4-semialdehyde + pyruvate => (2S,4S)-4-hydroxy-2,3,4,5-tetrahydrodipicolinate + H+ + H2O  (system)
   Genes: WP_007125437.1
   Evidence: PMID 20503968
   KEGG R10147, R02292

2. 4-hydroxy-tetrahydrodipicolinate reductase (RXN-14014), EC 1.17.1.8
   (2S,4S)-4-hydroxy-2,3,4,5-tetrahydrodipicolinate + NADH-P-OR-NOP + H+ => (S)-2,3,4,5-tetrahydrodipicolinate + NAD(P)+ + H2O  (system)
   Genes: WP_007125438.1
   Evidence: PMID 4378965
   Rhea 35333; KEGG R04199, R04198

3. diaminopimelate decarboxylase (DIAMINOPIMDECARB-RXN), EC 4.1.1.20
   meso-diaminopimelate + H+ => CO2 + L-lysine  (system)
   Genes: WP_007125434.1
   Rhea 15102; KEGG R00451

4. aspartate kinase;aspartokinase (ASPARTATEKIN-RXN), EC 2.7.2.4
   ATP + L-aspartate => ADP + L-aspartyl-4-phosphate  (system)
   Genes: WP_007125433.1 or WP_007126278.1
   Rhea 23779; KEGG R00480

5. aspartate semialdehyde dehydrogenase;aspartate-beta-semialdehyde dehydrogenase;aspartate-semialdehyde dehydrogenase (ASPARTATE-SEMIALDEHYDE-DEHYDROGENASE-RXN), EC 1.2.1.11
   L-aspartate 4-semialdehyde + NADP+ + phosphate <=> L-aspartyl-4-phosphate + NADPH + H+  (system)
   Genes: WP_007125440.1
   Rhea 24287; KEGG R02291

Genes: WP_007125437.1, WP_007125434.1, WP_007125438.1, WP_007125433.1, WP_007126278.1, WP_007125440.1